Cardiolipin Biosynthesis CL(8:0/13:0/i-13:0/i-24:0) (PW230492)

Organism: Homo sapiens
Category: Metabolic

Description:
Cardiolipin (CL) is an important component of the inner mitochondrial membrane where it constitutes about 20% of the total lipid composition. It is essential for the optimal function of numerous enzymes that are involved in mitochondrial energy metabolism (Wikipedia). Cardiolipin biosynthesis occurs mainly in the mitochondria, but there also exists an alternative synthesis route for CDP-diacylglycerol that takes place in the endoplasmic reticulum. This second route may supplement this pathway. All membrane-localized enzymes are coloured dark green in the image. First, dihydroxyacetone phosphate (or glycerone phosphate) from glycolysis is used by the cytosolic enzyme glycerol-3-phosphate dehydrogenase [NAD(+)] to synthesize sn-glycerol 3-phosphate. Second, the mitochondrial outer membrane enzyme glycerol-3-phosphate acyltransferase esterifies an acyl-group to the sn-1 position of sn-glycerol 3-phosphate to form 1-acyl-sn-glycerol 3-phosphate (lysophosphatidic acid or LPA). Third, the enzyme 1-acyl-sn-glycerol-3-phosphate acyltransferase converts LPA into phosphatidic acid (PA or 1,2-diacyl-sn-glycerol 3-phosphate) by esterifying an acyl-group to the sn-2 position of the glycerol backbone. PA is then transferred to the inner mitochondrial membrane to continue cardiolipin synthesis. Fourth, magnesium-dependent phosphatidate cytidylyltransferase catalyzes the conversion of PA into CDP-diacylglycerol. Fifth, CDP-diacylglycerol--glycerol-3-phosphate 3-phosphatidyltransferase synthesizes phosphatidylglycerophosphate (PGP). Sixth, phosphatidylglycerophosphatase and protein-tyrosine phosphatase dephosphorylates PGP to form phosphatidylglycerol (PG). Last, cardiolipin synthase catalyzes the synthesis of cardiolipin by transferring a phosphatidyl group from a second CDP-diacylglycerol to PG. It requires a divalent metal cation cofactor.

Reactions among these elements:
1. Dihydroxyacetone phosphate + NADH => Glycerol 3-phosphate + NAD; enzyme: Glycerol-3-phosphate dehydrogenase [NAD(+)], cytoplasmic (GPD1)
2. Octanoyl-CoA + Glycerol 3-phosphate => Coenzyme A + LysoPA(8:0/0:0); enzyme: Glycerol-3-phosphate acyltransferase (GPAM)
3. LysoPA(8:0/0:0) + Tridecanoyl-CoA => Coenzyme A + PA(8:0/13:0); enzyme: 1-Acyl-sn-glycerol-3-phosphate acyltransferase epsilon

Proteins:
Glycerol-3-phosphate dehydrogenase [NAD(+)], cytoplasmic (GPD1, P21695); 1-Acyl-sn-glycerol-3-phosphate acyltransferase epsilon (AGPAT5, Q9NUQ2); Phosphatidate cytidylyltransferase 2 (CDS2, O95674); CDP-diacylglycerol--glycerol-3-phosphate 3-phosphatidyltransferase, mitochondrial (PGS1, Q32NB8); Phosphatidylglycerophosphatase and protein-tyrosine phosphatase 1 (PTPMT1, Q8WUK0); Cardiolipin synthase (CRLS1, Q9UJA2); Glycerol-3-phosphate acyltransferase

Genes in the diagram:
GPAM

Metabolites:
CDP-DG(i-13:0/i-24:0); Coenzyme A; Cytidine monophosphate; Cytidine triphosphate; Dihydroxyacetone phosphate; Glycerol 3-phosphate; Hydrogen Ion; LysoPA(8:0/0:0); NAD; NADH; Octanoyl-CoA; PA(8:0/13:0); PG(16:0/16:0); Phosphate; Pyrophosphate; Tridecanoyl-CoA; Water

References:
PMID 16678169, PMID 21173190, PMID 22409430, PMID 16460752